AGORA2 Pediococcus acidilactici D3: Pyruvate metabolism
Organism: Pediococcus acidilactici D3
14 reactions and 16 genes.
Reactions are grouped by the subsystem they have in other AGORA2 strains.

- Acetyl-CoA + Carboxybiotin-carboxyl-carrier protein -> Holocarboxylase (biotin covalent bound to Lys residue of apoC) + Malonyl-CoA in the cytoplasm. Acetyl-CoA:carbon-dioxide ligase (ADP-forming) (EC 6.4.1.2), encoded by (PAD3_RS01690 or PAD3_RS09635) and (PAD3_RS01695 or PAD3_RS09640).
- (R)-Acetoin + NAD+ -> Diacetyl + H+ + NADH in the cytoplasm. acetoin dehydrogenase (EC 1.1.1.5), encoded by PAD3_RS08750.
- D-Glyceraldehyde + H+ + NADH <-> Glycerol + NAD+ in the cytoplasm. alcohol dehydrogenase (glycerol) (EC 1.1.1.1), encoded by PAD3_RS08080.
- glycerone + Phosphoenolpyruvate -> Dihydroxyacetone phosphate + Pyruvate in the cytoplasm. Dihydroxyacetone phosphotransferase (EC 2.7.1.121), encoded by PAD3_RS05170 or PAD3_RS05170 or PAD3_RS05175 or PAD3_RS05180.
- D-lactate + NAD+ <-> H+ + NADH + Pyruvate in the cytoplasm. D-Lactate Dehydrogenase (EC 1.1.1.28), encoded by PAD3_RS09540 or PAD3_RS01770.
- H+ + O2 + phosphate + Pyruvate -> Acetyl phosphate + CO2 + Hydrogen peroxide in the cytoplasm. pyruvate oxidase (EC 1.2.3.3), encoded by PAD3_RS04845.
- Acetate + ATP <-> Acetyl phosphate + ADP in the cytoplasm. acetate kinase (EC 2.7.2.1), encoded by PAD3_RS08530.
- Acetyl phosphate + H2O -> Acetate + H+ + phosphate in the cytoplasm. acylphosphatase (2) (EC 3.6.1.7), encoded by PAD3_RS01280.
- Acetyl-CoA + phosphate <-> Acetyl phosphate + CoA in the cytoplasm. phosphotransacetylase (EC 2.3.1.8), encoded by PAD3_RS08525.
- 2 Ferricytochrome c + D-lactate -> 2 Ferrocytochrome C + 2 H+ + Pyruvate in the cytoplasm. D-Lactate dehydrogenase irreversible (EC 1.1.2.4, 1.1.2.5), encoded by PAD3_RS01770 or PAD3_RS09540.
- D-lactate + Ubiquinone-8 -> Pyruvate + Ubiquinol-8 in the cytoplasm. D-lactate dehydrogenase (EC 1.1.2.4), encoded by PAD3_RS01770 or PAD3_RS09540.
- 2 Ferricytochrome c + L-lactate -> 2 Ferrocytochrome C + 2 H+ + Pyruvate in the cytoplasm. L-Lactate dehydrogenase, irreversible, encoded by PAD3_RS07915.
- L-lactate + Ubiquinone-8 -> Pyruvate + Ubiquinol-8 in the cytoplasm. L-Lactate dehydrogenase (ubiquinone) (EC 1.1.2.3), encoded by PAD3_RS07915.
- L-lactate + Menaquinone 8 -> Menaquinol 8 + Pyruvate in the cytoplasm. L-Lactate dehydrogenase (menaquinone) (EC 1.1.2.3), encoded by PAD3_RS07915.